Cardiolipin Biosynthesis CL(20:4(5Z,8Z,11Z,14Z)/16:0/18:2(9Z,12Z)/20:5(5Z,8Z,11Z,14Z,17Z)) (SMP0681932)

Organism: Rattus norvegicus
Category: Metabolite Pathway / Metabolic

Description
Cardiolipin (CL) is an important component of the inner mitochondrial membrane where it constitutes about 20% of the total lipid composition. It is essential for the optimal function of numerous enzymes that are involved in mitochondrial energy metabolism (Wikipedia). Cardiolipin biosynthesis occurs mainly in the mitochondria, but there also exists an alternative synthesis route for CDP-diacylglycerol that takes place in the endoplasmic reticulum. This second route may supplement this pathway. All membrane-localized enzymes are coloured dark green in the image. First, dihydroxyacetone phosphate (or glycerone phosphate) from glycolysis is used by the cytosolic enzyme glycerol-3-phosphate dehydrogenase [NAD(+)] to synthesize sn-glycerol 3-phosphate. Second, the mitochondrial outer membrane enzyme glycerol-3-phosphate acyltransferase esterifies an acyl-group to the sn-1 position of sn-glycerol 3-phosphate to form 1-acyl-sn-glycerol 3-phosphate (lysophosphatidic acid or LPA). Third, the enzyme 1-acyl-sn-glycerol-3-phosphate acyltransferase converts LPA into phosphatidic acid (PA or 1,2-diacyl-sn-glycerol 3-phosphate) by esterifying an acyl-group to the sn-2 position of the glycerol backbone. PA is then transferred to the inner mitochondrial membrane to continue cardiolipin synthesis. Fourth, magnesium-dependent phosphatidate cytidylyltransferase catalyzes the conversion of PA into CDP-diacylglycerol. Fifth, CDP-diacylglycerol--glycerol-3-phosphate 3-phosphatidyltransferase synthesizes phosphatidylglycerophosphate (PGP). Sixth, phosphatidylglycerophosphatase and protein-tyrosine phosphatase dephosphorylates PGP to form phosphatidylglycerol (PG). Last, cardiolipin synthase catalyzes the synthesis of cardiolipin by transferring a phosphatidyl group from a second CDP-diacylglycerol to PG. It requires a divalent metal cation cofactor.

References
PMID 15057822, PMID 22673903, PMID 15489334, PMID 15632090